AGORA 1.03 Kytococcus sedentarius DSM 20547: Glutamate metabolism
Organism: Kytococcus sedentarius DSM 20547
8 reactions and 9 genes.

reaction | equation | compartment | EC | gene rule | PMID
GLUR: glutamate racemase | D-Glutamate <-> L-glutamate(1-) | cytosol | 5.1.1.3 | 478801.4.peg.1013 | -
ALATA_L: L-Alanine Transaminase | 2-Oxoglutarate + L-alanine <-> L-glutamate(1-) + pyruvate | cytosol | 2.6.1.2 | 478801.4.peg.1391 | -
GLNS: Glutamine Synthetase | ATP + L-glutamate(1-) + Ammonium -> ADP + L-glutamine + H+ + phosphate | cytosol | 6.3.1.2 | 478801.4.peg.358 or 478801.4.peg.744 | -
GLUN: glutaminase | L-glutamine + H2O -> L-glutamate(1-) + Ammonium | cytosol | 1.4.1.13, 1.4.7.1, 3.5.1.2 | 478801.4.peg.1927 | -
GLUDxi: glutamate dehydrogenase (NAD) | L-glutamate(1-) + H2O + NAD+ -> 2-Oxoglutarate + H+ + NADH + Ammonium | cytosol | 1.4.1.2, 1.4.1.3, 1.4.1.4 | 478801.4.peg.1124 or 478801.4.peg.1535 | -
GLUDy: glutamate dehydrogenase (NADP) | L-glutamate(1-) + H2O + NADP+ <-> 2-Oxoglutarate + H+ + NADPH + Ammonium | cytosol | 1.4.1.13, 1.4.1.3, 1.4.1.4 | 478801.4.peg.1535 or 478801.4.peg.516 | -
P5CD: 1-pyrroline-5-carboxylate dehydrogenase | 1-Pyrroline-5-carboxylate + 2 H2O + NAD+ -> L-glutamate(1-) + H+ + NADH | cytosol | 1.2.1.88, 1.5.1.12 | g.1725.peg.2233 | -
PUTA3: 1-pyrroline-5-carboxylate dehydrogenase | L-Glutamate 5-semialdehyde + H2O + NAD+ -> L-glutamate(1-) + 2 H+ + NADH | cytosol | 1.2.1.88, 1.5.1.12 | g.1725.peg.2233 | -

Genes: 478801.4.peg.1391, 478801.4.peg.358, 478801.4.peg.744, 478801.4.peg.1124, 478801.4.peg.1535, 478801.4.peg.516, 478801.4.peg.1927, 478801.4.peg.1013, g.1725.peg.2233